One subsystem of AGORA2 Acinetobacter baumannii NIPH 1669, a genome-scale metabolic model of Acinetobacter baumannii NIPH 1669, version 2.01: 3 reactions and 2 genes.

reaction | equation | compartment | EC | gene rule | PMID
nitrate reductase NADH | proton + Nicotinamide adenine dinucleotide - reduced + Nitrate => Water + Nicotinamide adenine dinucleotide + Nitrite | cytosol | 1.7.1.1 | 1217643.3.1447_34.peg | -
nitrate reductase NADPH | proton + Nicotinamide adenine dinucleotide phosphate - reduced + Nitrate => Water + Nicotinamide adenine dinucleotide phosphate + Nitrite | cytosol | 1.7.1.3 | 1217643.3.1447_34.peg | -
Ureidoglycolate hydrolase | Water + 2 proton + (-)-Ureidoglycolate => Carbon dioxide + glyoxylate + 2 Ammonium | cytosol | 3.5.3.19 | F983_RS04720 | -

Subsystem: Nitrogen metabolism